Cardiolipin Biosynthesis CL(i-14:0/i-16:0/a-17:0/19:0) (SMP0447368)

Organism: Homo sapiens
Category: Metabolite Pathway / Metabolic

Summary:
Cardiolipin (CL) is an important component of the inner mitochondrial membrane where it constitutes about 20% of the total lipid composition. It is essential for the optimal function of numerous enzymes that are involved in mitochondrial energy metabolism (Wikipedia). Cardiolipin biosynthesis occurs mainly in the mitochondria, but there also exists an alternative synthesis route for CDP-diacylglycerol that takes place in the endoplasmic reticulum. This second route may supplement this pathway. All membrane-localized enzymes are coloured dark green in the image. First, dihydroxyacetone phosphate (or glycerone phosphate) from glycolysis is used by the cytosolic enzyme glycerol-3-phosphate dehydrogenase [NAD(+)] to synthesize sn-glycerol 3-phosphate. Second, the mitochondrial outer membrane enzyme glycerol-3-phosphate acyltransferase esterifies an acyl-group to the sn-1 position of sn-glycerol 3-phosphate to form 1-acyl-sn-glycerol 3-phosphate (lysophosphatidic acid or LPA). Third, the enzyme 1-acyl-sn-glycerol-3-phosphate acyltransferase converts LPA into phosphatidic acid (PA or 1,2-diacyl-sn-glycerol 3-phosphate) by esterifying an acyl-group to the sn-2 position of the glycerol backbone. PA is then transferred to the inner mitochondrial membrane to continue cardiolipin synthesis. Fourth, magnesium-dependent phosphatidate cytidylyltransferase catalyzes the conversion of PA into CDP-diacylglycerol. Fifth, CDP-diacylglycerol--glycerol-3-phosphate 3-phosphatidyltransferase synthesizes phosphatidylglycerophosphate (PGP). Sixth, phosphatidylglycerophosphatase and protein-tyrosine phosphatase dephosphorylates PGP to form phosphatidylglycerol (PG). Last, cardiolipin synthase catalyzes the synthesis of cardiolipin by transferring a phosphatidyl group from a second CDP-diacylglycerol to PG. It requires a divalent metal cation cofactor.

References:
PMID 16678169, PMID 21173190, PMID 22409430, PMID 16460752, PMID 24549054, PMID 7772607, PMID 14702039, PMID 17974005